# Cardiolipin Biosynthesis CL(16:0/18:1(9Z)/16:0/20:4(5Z,8Z,11Z,14Z)) (SMP0027207, PW028084)

Organism: Homo sapiens
Category: Metabolite Pathway / Metabolic

## Description
Cardiolipin (CL) is an important component of the inner mitochondrial membrane where it constitutes about 20% of the total lipid composition. It is essential for the optimal function of numerous enzymes that are involved in mitochondrial energy metabolism. (Wikipedia) Cardiolipin biosynthesis occurs mainly in the mitochondria, but there also exists an alternative synthesis route for CDP-diacylglycerol that takes place in the endoplasmic reticulum. This second route may supplement this pathway. All membrane-localized enzymes are coloured dark green in the image. First, dihydroxyacetone phosphate (or glycerone phosphate) from glycolysis is used by the cytosolic enzyme glycerol-3-phosphate dehydrogenase [NAD(+)] to synthesize sn-glycerol 3-phosphate. Second, the mitochondrial outer membrane enzyme glycerol-3-phosphate acyltransferase esterifies an acyl-group to the sn-1 position of sn-glycerol 3-phosphate to form 1-acyl-sn-glycerol 3-phosphate (lysophosphatidic acid or LPA). Third, the enzyme 1-acyl-sn-glycerol-3-phosphate acyltransferase converts LPA into phosphatidic acid (PA or 1,2-diacyl-sn-glycerol 3-phosphate) by esterifying an acyl-group to the sn-2 position of the glycerol backbone. PA is then transferred to the inner mitochondrial membrane to continue cardiolipin synthesis. Fourth, magnesium-dependent phosphatidate cytidylyltransferase catalyzes the conversion of PA into CDP-diacylglycerol. Fifth, CDP-diacylglycerol--glycerol-3-phosphate 3-phosphatidyltransferase synthesizes phosphatidylglycerophosphate (PGP). Sixth, phosphatidylglycerophosphatase and protein-tyrosine phosphatase dephosphorylates PGP to form phosphatidylglycerol (PG). Last, cardiolipin synthase catalyzes the synthesis of cardiolipin by transferring a phosphatidyl group from a second CDP-diacylglycerol to PG. It requires a divalent metal cation cofactor.

## Proteins
Phosphatidate cytidylyltransferase 2 (CDS2, O95674); Cardiolipin synthase (CRLS1, Q9UJA2); CDP-diacylglycerol--glycerol-3-phosphate 3-phosphatidyltransferase, mitochondrial (PGS1, Q32NB8); Glycerol-3-phosphate acyltransferase 1, mitochondrial (GPAM, Q9HCL2); Glycerol-3-phosphate dehydrogenase [NAD(+)], cytoplasmic (GPD1, P21695); Phosphatidylglycerophosphatase and protein-tyrosine phosphatase 1 (PTPMT1, Q8WUK0); 1-acyl-sn-glycerol-3-phosphate acyltransferase epsilon (AGPAT5, Q9NUQ2)

## Metabolites
CDP-DG(16:0/18:1(9Z)); CDP-DG(16:0/20:4(5Z,8Z,11Z,14Z)); CL(16:0/18:1(9Z)/16:0/20:4(5Z,8Z,11Z,14Z)); Coenzyme A; Cytidine monophosphate; Cytidine triphosphate; Dihydroxyacetone phosphate; Glycerol 3-phosphate; Hydrogen Ion; LPA(16:0/0:0); NAD; NADH; Oleoyl-CoA; PA(16:0/18:1(9Z)); PG(16:0/18:1(9Z)); PGP(16:0/18:1(9Z)); Palmityl-CoA; Phosphate; Pyrophosphate; Water

## Reactions and transport
1. NADH + Dihydroxyacetone phosphate + Hydrogen Ion => NAD + Glycerol 3-phosphate; catalysed by Glycerol-3-phosphate dehydrogenase [NAD(+)], cytoplasmic (GPD1)
2. Palmityl-CoA + Glycerol 3-phosphate => Coenzyme A + LPA(16:0/0:0); catalysed by Glycerol-3-phosphate acyltransferase 1, mitochondrial (GPAM)
3. Oleoyl-CoA + LPA(16:0/0:0) => Coenzyme A + PA(16:0/18:1(9Z)); catalysed by 1-acyl-sn-glycerol-3-phosphate acyltransferase epsilon (AGPAT5)
4. PA(16:0/18:1(9Z)) + Cytidine triphosphate => CDP-DG(16:0/18:1(9Z)) + Pyrophosphate; catalysed by Phosphatidate cytidylyltransferase 2 (CDS2); EC 2.7.7.41
5. CDP-DG(16:0/18:1(9Z)) + Glycerol 3-phosphate => Cytidine monophosphate + PGP(16:0/18:1(9Z)); catalysed by CDP-diacylglycerol--glycerol-3-phosphate 3-phosphatidyltransferase, mitochondrial (PGS1); EC 2.7.8.5
6. Water + PGP(16:0/18:1(9Z)) => PG(16:0/18:1(9Z)) + Phosphate; catalysed by Phosphatidylglycerophosphatase and protein-tyrosine phosphatase 1 (PTPMT1)
7. CDP-DG(16:0/20:4(5Z,8Z,11Z,14Z)) + PG(16:0/18:1(9Z)) => Cytidine monophosphate + CL(16:0/18:1(9Z)/16:0/20:4(5Z,8Z,11Z,14Z)); catalysed by Cardiolipin synthase (CRLS1)

## Linked pathways
Glycolysis via Dihydroxyacetone phosphate

## References
PMID 16678169, PMID 21173190, PMID 22409430, PMID 18238778, PMID 16460752, PMID 24549054, PMID 7772607, PMID 14702039, PMID 17974005